One subsystem of blankName (JBiaggi/GECKO), a genome-scale metabolic model of Yarrowia lipolytica CLIB122: 27 reactions and 21 genes.

1. citrate to cis-aconitate(3-), cytoplasmic
   citrate + 1.03539 prot_Q6C9P6 -> H2O + cis-aconitate  (cytoplasm)
   Genes: YALI0D09361g Closed in the default model.

2. spontaneous cis-aconitate(3-) to trans-aconitate
   cis-aconitate -> trans-aconitate  (cytoplasm)

3. spontaneous cis-aconitate(3-) to trans-aconitate (reversible)
   trans-aconitate -> cis-aconitate  (cytoplasm)

4. isocitrate dehydrogenase (NADP)
   NADP(+) + isocitrate + 0.178877 prot_Q6C2Y4 -> NADPH + 2-oxoglutarate + CO2  (cytoplasm)
   Genes: YALI0F04095g Closed in the default model.

5. isocitrate dehydrogenase (NADP+), peroxisomal
   isocitrate [peroxisome] + NADP(+) [peroxisome] + 0.178877 prot_Q6C2Y4 [cytoplasm] -> 2-oxoglutarate [peroxisome] + CO2 [peroxisome] + NADPH [peroxisome]
   Genes: YALI0F04095g Closed in the default model.

6. pyruvate carboxylase
   ATP + bicarbonate + pyruvate + 0.60369 prot_Q6CAV2 -> H+_p+1 + ADP + oxaloacetate + phosphate  (cytoplasm)
   Genes: YALI0C24101g

7. pyruvate dehydrogenase
   NAD [mitochondrion] + pyruvate [mitochondrion] + CoA [mitochondrion] + 0.0248965 prot_Q6C0Y7 [cytoplasm] + 0.0205721 prot_Q6C4G4 [cytoplasm] + 0.0261443 prot_Q6C812 [cytoplasm] + 0.0303406 prot_Q6C8C6 [cytoplasm] + 0.0250149 prot_Q6CF67 [cytoplasm] -> H+_p+1 [mitochondrion] + NADH [mitochondrion] + CO2 [mitochondrion] + acetyl-CoA [mitochondrion]
   Genes: YALI0E27005g and YALI0F20702g and YALI0D20768g and YALI0B09845g and YALI0D23683g

8. oxoglutarate dehydrogenase (lipoamide)
   2-oxoglutarate [mitochondrion] + H+_p+1 [mitochondrion] + lipoamide [mitochondrion] + 0.169842 prot_Q6C3M8 [cytoplasm] + 0.0729137 prot_Q6C5L8 [cytoplasm] + 0.0792772 prot_Q6C8C6 [cytoplasm] -> CO2 [mitochondrion] + S(8)-succinyldihydrolipoamide [mitochondrion]
   Genes: YALI0E33517g and YALI0E16929g and YALI0D20768g

9. oxoglutarate dehydrogenase (dihydrolipoamide S-succinyltransferase)
   CoA [mitochondrion] + S(8)-succinyldihydrolipoamide [mitochondrion] + 0.169842 prot_Q6C3M8 [cytoplasm] + 0.0729137 prot_Q6C5L8 [cytoplasm] + 0.0792772 prot_Q6C8C6 [cytoplasm] -> succinyl-CoA [mitochondrion] + dihydrolipoamide [mitochondrion]
   Genes: YALI0E33517g and YALI0E16929g and YALI0D20768g

10. succinate-CoA ligase (ADP-forming)
   succinyl-CoA [mitochondrion] + ADP [mitochondrion] + phosphate [mitochondrion] + 0.0474848 prot_Q6C4S9 [cytoplasm] + 0.0649876 prot_Q6CA97 [cytoplasm] -> ATP [mitochondrion] + CoA [mitochondrion] + succinate [mitochondrion]
   Genes: YALI0D04741g and YALI0E24013g

11. succinate dehydrogenase (ubiquinone-6)
   ubiquinone-6 [mitochondrion] + succinate [mitochondrion] + 0.00592946 prot_Q6C450 [cytoplasm] + 0.00977405 prot_Q6C823 [cytoplasm] + 0.022232 prot_Q6C9G6 [cytoplasm] + 0.00570536 prot_Q6CGZ0 [cytoplasm] -> ubiquinol-6 [mitochondrion] + fumarate [mitochondrion]
   Genes: YALI0A14784g and YALI0D11374g and YALI0E29667g and YALI0D23397g

12. succinate dehydrogenase (ubiquinone-6) (reversible)
   ubiquinol-6 [mitochondrion] + fumarate [mitochondrion] + 0.0015207 prot_Q6C450 [cytoplasm] + 0.0025067 prot_Q6C823 [cytoplasm] + 0.00570171 prot_Q6C9G6 [cytoplasm] + 0.00146322 prot_Q6CGZ0 [cytoplasm] -> ubiquinone-6 [mitochondrion] + succinate [mitochondrion]
   Genes: YALI0A14784g and YALI0D11374g and YALI0E29667g and YALI0D23397g

13. succinate-CoA ligase (ADP-forming) (reversible)
   ATP [mitochondrion] + CoA [mitochondrion] + succinate [mitochondrion] + 0.134618 prot_Q6C4S9 [cytoplasm] + 0.184238 prot_Q6CA97 [cytoplasm] -> succinyl-CoA [mitochondrion] + ADP [mitochondrion] + phosphate [mitochondrion]
   Genes: YALI0D04741g and YALI0E24013g

14. fumarase
   H2O [mitochondrion] + fumarate [mitochondrion] + 0.0127838 prot_Q6CCT2 [cytoplasm] -> (S)-malate [mitochondrion]
   Genes: YALI0C06776g

15. fumarase (reversible)
   (S)-malate [mitochondrion] + 0.0319595 prot_Q6CCT2 [cytoplasm] -> H2O [mitochondrion] + fumarate [mitochondrion]
   Genes: YALI0C06776g

16. ATP-citrate lyase
   ATP + citrate + CoA + 0.111549 prot_Q6CEE9 -> ADP + oxaloacetate + phosphate + acetyl-CoA  (cytoplasm)
   Genes: YALI0B16192g

17. spontaneous cis-aconitate(3-) to trans-aconitate
   cis-aconitate -> trans-aconitate  (mitochondrion)

18. spontaneous cis-aconitate(3-) to trans-aconitate (reversible)
   trans-aconitate -> cis-aconitate  (mitochondrion)

19. citrate to cis-aconitate(3-) (reversible)
   H2O [mitochondrion] + cis-aconitate [mitochondrion] + 0.0763747 prot_Q6C9P6 [cytoplasm] -> citrate [mitochondrion]
   Genes: YALI0D09361g

20. citrate to cis-aconitate(3-)
   citrate [mitochondrion] + 1.03539 prot_Q6C9P6 [cytoplasm] -> H2O [mitochondrion] + cis-aconitate [mitochondrion]
   Genes: YALI0D09361g

21. citrate to cis-aconitate(3-) (reversible)
   H2O [mitochondrion] + cis-aconitate [mitochondrion] + 0.0488509 prot_Q6C5V2 [cytoplasm] -> citrate [mitochondrion]
   Genes: YALI0E14949g

22. citrate to cis-aconitate(3-)
   citrate [mitochondrion] + 0.683783 prot_Q6C5V2 [cytoplasm] -> H2O [mitochondrion] + cis-aconitate [mitochondrion]
   Genes: YALI0E14949g

23. isocitrate dehydrogenase
   NADP(+) [mitochondrion] + isocitrate [mitochondrion] + 0.178877 prot_Q6C2Y4 [cytoplasm] -> NADPH [mitochondrion] + 2-oxoglutarate [mitochondrion] + CO2 [mitochondrion]
   Genes: YALI0F04095g

24. isocitrate dehydrogenase (reversible)
   NADPH [mitochondrion] + 2-oxoglutarate [mitochondrion] + CO2 [mitochondrion] + 0.178877 prot_Q6C2Y4 [cytoplasm] -> NADP(+) [mitochondrion] + isocitrate [mitochondrion]
   Genes: YALI0F04095g

25. isocitrate dehydrogenase (NAD+)
   NAD [mitochondrion] + isocitrate [mitochondrion] + 0.285898 prot_Q6C6Z1 [cytoplasm] + 0.286694 prot_Q6CA33 [cytoplasm] -> 2-oxoglutarate [mitochondrion] + H+_p+1 [mitochondrion] + NADH [mitochondrion] + CO2 [mitochondrion]
   Genes: YALI0E05137g and YALI0D06303g

26. fumarase, cytoplasmic
   fumarate + H2O + 0.0127838 prot_Q6CCT2 -> (S)-malate  (cytoplasm)
   Genes: YALI0C06776g

27. fumarase, cytoplasmic (reversible)
   (S)-malate + 0.0319595 prot_Q6CCT2 -> fumarate + H2O  (cytoplasm)
   Genes: YALI0C06776g

Genes: YALI0A14784g, YALI0D11374g, YALI0E29667g, YALI0D23397g, YALI0D04741g, YALI0E24013g, YALI0F04095g, YALI0D09361g, YALI0E14949g, YALI0C06776g, YALI0E05137g, YALI0D06303g, YALI0E33517g, YALI0E16929g, YALI0D20768g, YALI0C24101g, YALI0E27005g, YALI0F20702g, YALI0B09845g, YALI0D23683g, YALI0B16192g

Subsystem: Citrate cycle (TCA cycle)